Dorea_formicigenerans (ChildrenGutMicrobialGEMs): Porphyrin and chlorophyll metabolism
Organism: Dorea formicigenerans
31 reactions.

- 2 H+ + Siroheme <=> Sirohydrochlorin + Fe2+ in the cyrosol. S-Adenosyl-L-methionine:uroporphyrin-III C-methyltransferase (EC 4.99.1.4), no gene assigned.
- 2 H+ + Sirohydrochlorin + Co2+ <=> Cobalt-precorrin 2 in the cyrosol. sirohydrochlorin cobalt-lyase (EC 4.99.1.3), no gene assigned.
- NAD + Precorrin 2 <=> H+ + NADH + Sirohydrochlorin in the cyrosol. S-Adenosyl-L-methionine:uroporphyrin-III C-methyltransferase (EC 1.3.1.76), no gene assigned.
- Fe2+ + Protoporphyrin => 2 H+ + Heme in the cyrosol. Protoporphyrin ferro-lyase (EC 4.99.1.1), encoded by unknown gene.
- 4 H+ + 4 Fe2+ + O2 => 2 H2O + 4 fe3 in the cyrosol. Fe(II):oxygen oxidoreductase (EC 1.16.3.1), encoded by unknown gene.
- Dimethylbenzimidazole + Nicotinate ribonucleotide <=> H+ + Niacin + alpha-Ribazole 5'-phosphate in the cyrosol. Nicotinate-nucleotide:dimethylbenzimidazole (EC 2.4.2.21), no gene assigned.
- H2O + alpha-Ribazole 5'-phosphate => H+ + Phosphate + alpha-Ribazole in the cyrosol. alpha-ribazole 5-phosphate phosphatase (EC 3.1.3.73), encoded by unknown gene.
- Adenosylcobinamide-GDP + alpha-Ribazole => GMP + Calomide in the cyrosol. Adenosylcobalamin 5'-phosphate synthase (EC 2.7.8.26), encoded by unknown gene.
- ATP + Cbl <=> Triphosphate + Calomide in the cyrosol. cob(I)alamin adenosyltransferase (EC 2.5.1.17), no gene assigned.
- ATP + Cobinamide <=> Adenosyl cobinamide + Triphosphate in the cyrosol. ATP:cobinamide Cobeta-adenosyltransferase (EC 2.5.1.17), no gene assigned.
- ATP + Cob(I)yrinate diamide <=> Triphosphate + Adenosyl cobyrinate diamide in the cyrosol. ATP:cob(I)yrinic acid-a,c-diamide Cobeta-adenosyltransferase (EC 2.5.1.17), no gene assigned.
- GTP + Adenosyl cobinamide <=> H+ + GDP + Adenosyl cobinamide phosphate in the cyrosol. rxn04413 (EC 2.7.1.156), no gene assigned.
- H+ + GTP + Adenosyl cobinamide phosphate <=> PPi + Adenosylcobinamide-GDP in the cyrosol. Adenosyl cobinamide phosphate guanyltransferase (EC 2.7.7.62), no gene assigned.
- ATP + Adenosyl cobinamide <=> H+ + ADP + Adenosyl cobinamide phosphate in the cyrosol. Adenosyl cobinamide kinase (EC 2.7.1.156), no gene assigned.
- Cobalt-precorrin 8 <=> Cobyrinate in the cyrosol. precorrin-8X methylmutase (EC 5.4.1.2), no gene assigned.
- S-Adenosyl-L-methionine + Precorrin 4 <=> H+ + S-Adenosyl-homocysteine + Precorrin 5 in the cyrosol. S-adenosyl-L-methionine:precorrin-4 C11 methyltransferase (EC 2.1.1.133), no gene assigned.
- H+ + Precorrin 2 + S-Adenosyl-L-methionine <=> S-Adenosyl-homocysteine + Precorrin 3A in the cyrosol. S-Adenosyl-L-methionine:precorrin-4 C20-methyltransferase (EC 2.1.1.130), no gene assigned.
- 2 S-Adenosyl-L-methionine + UroporphyrinogenIII <=> 2 H+ + 2 S-Adenosyl-homocysteine + Precorrin 2 in the cyrosol. S-Adenosyl-L-methionine:uroporphyrin-III C-methyltransferase (EC 2.1.1.107), no gene assigned.
- S-Adenosyl-L-methionine + Cobalt-precorrin 4 <=> S-Adenosyl-homocysteine + Cobalt-precorrin 5 in the cyrosol. cobalt-precorrin-4 methyltransferase (EC 2.1.1.133), no gene assigned.
- H+ + L-Threonine phosphate => CO2 + (R)-1-Aminopropan-2-yl phosphate in the cyrosol. L-threonine-O-3-phosphate carboxy-lyase (EC 4.1.1.81), no gene assigned.
- H+ + Precorrin 8 <=> Hydrogenobyrinate in the cyrosol. Precorrin 8X 11,12-methylmutase (EC 5.4.1.2), no gene assigned.
- H2O + 4 Porphobilinogen => 4 NH3 + Hydroxymethylbilane in the cyrosol. Porphobilinogen ammonia-lyase (polymerizing) (EC 2.5.1.61), no gene assigned.
- Hydroxymethylbilane <=> H2O + UroporphyrinogenIII in the cyrosol. Hydroxymethylbilane hydro-lyase(cyclizing) (EC 4.2.1.75), no gene assigned.
- 4 H+ + UroporphyrinogenIII => 4 CO2 + CoproporphyrinogenIII in the cyrosol. Uroporphyrinogen-III carboxy-lyase (EC 4.1.1.37), encoded by unknown gene.
- 2 H+ + O2 + CoproporphyrinogenIII <=> 2 CO2 + 2 H2O + ProtoporphyrinogenIX in the cyrosol. Coproporphyrinogen:oxygen oxidoreductase(decarboxylating) (EC 1.3.3.3), no gene assigned.
- H+ + ATP + L-Glutamate + tRNA-Glu => PPi + AMP + L-Glutamyl-tRNA-Glu in the cyrosol. L-Glutamate:tRNA(Glu) ligase (AMP-forming) (EC 6.1.1.17), no gene assigned.
- H+ + NADPH + L-Glutamyl-tRNA-Glu => NADP + tRNA-Glu + L-Glutamate1-semialdehyde in the cyrosol. L-glutamate-semialdehyde: NADP+ (EC 1.2.1.70), encoded by unknown gene.
- L-Glutamate1-semialdehyde => 5-Aminolevulinate in the cyrosol. (S)-4-Amino-5-oxopentanoate 4,5-aminomutase (EC 5.4.3.8), encoded by unknown gene.
- 2 5-Aminolevulinate => H+ + 2 H2O + Porphobilinogen in the cyrosol. 5-Aminolevulinate hydro-lyase(adding 5-aminolevulinate and (EC 4.2.1.24), encoded by unknown gene.
- ADP + Phosphate + Chlorophyllide => ATP + Protochlorophyllide in the cyrosol. rxn04160 (EC 1.18.-.-), encoded by unknown gene.
- 2 H+ + NADPH + Protochlorophyllide => NADP + Chlorophyllide in the cyrosol. Chlorophyllide-a:NADP+ 7,8-oxidoreductase (EC 1.3.1.33), encoded by unknown gene.